One subsystem of OptFlux repository model iYL1228, a genome-scale metabolic model of Klebsiella pneumoniae subsp. pneumoniae MGH 78578: 93 reactions and 102 genes.

- 1,3-Propanediol [periplasm] <=> 1,3-Propanediol [cytoplasm]. 1,3-propanediol transporter (facilitated diffusion, periplasm), no gene assigned.
- 2,3-diaminopropionate [periplasm] + H+ [periplasm] => 2,3-diaminopropionate [cytoplasm] + H+ [cytoplasm]. 2,3-diaminopropionate transport in via proton symport, no gene assigned.
- Adenine [periplasm] + H+ [periplasm] <=> Adenine [cytoplasm] + H+ [cytoplasm]. adenine transport via proton symport (reversible) (periplasm), encoded by KPN_04013.
- Cytosine [periplasm] + H+ [periplasm] => Cytosine [cytoplasm] + H+ [cytoplasm]. cytosine transport in via proton symport (periplasm), encoded by KPN_00633.
- ATP [cytoplasm] + D-Cysteine [periplasm] + H2O [cytoplasm] => ADP [cytoplasm] + D-Cysteine [cytoplasm] + H+ [cytoplasm] + Phosphate [cytoplasm]. D-cysteine uptake via ABC system (periplasm), no gene assigned.
- Dihydroxyacetone [periplasm] <=> Dihydroxyacetone [cytoplasm]. Dihydroxyacetone transport via facilitated diffusion (periplasm), no gene assigned.
- Guanine [periplasm] + H+ [periplasm] => Guanine [cytoplasm] + H+ [cytoplasm]. guanine transport in via proton symport (periplasm), encoded by KPN_04013.
- ATP [cytoplasm] + H2O [cytoplasm] + D-Methionine [periplasm] => ADP [cytoplasm] + H+ [cytoplasm] + D-Methionine [cytoplasm] + Phosphate [cytoplasm]. D-methionine transport via ABC system (periplasm), encoded by KPN_00211 and KPN_00213 and KPN_00212.
- ATP [cytoplasm] + H2O [cytoplasm] + L-Methionine [periplasm] => ADP [cytoplasm] + H+ [cytoplasm] + L-Methionine [cytoplasm] + Phosphate [cytoplasm]. L-methionine transport via ABC system (periplasm), encoded by KPN_00211 and KPN_00213 and KPN_00212.
- H+ [periplasm] + S-Methyl-L-methionine [periplasm] => H+ [cytoplasm] + S-Methyl-L-methionine [cytoplasm]. S-methylmethionine permease (periplasm), encoded by KPN_00309.
- D-Mannitol [periplasm] + Phosphoenolpyruvate [cytoplasm] => D-Mannitol 1-phosphate [cytoplasm] + Pyruvate [cytoplasm]. mannitol transport via PEP:Pyr PTS (periplasm), encoded by KPN_02763 and KPN_03942 and KPN_02762.
- H+ [periplasm] + Mn2+ [periplasm] => H+ [cytoplasm] + Mn2+ [cytoplasm]. manganese (Mn+2) transport in via proton symport (periplasm), encoded by KPN_02743.
- ATP [cytoplasm] + H2O [cytoplasm] + methanesulfonate [periplasm] => ADP [cytoplasm] + H+ [cytoplasm] + methanesulfonate [cytoplasm] + Phosphate [cytoplasm]. methanesulfonate transport via ABC system (periplasm), encoded by KPN_00972 and KPN_00970 and KPN_00969.
- Nitrous oxide [periplasm] <=> Nitrous oxide [cytoplasm]. nitrious oxide transport (diffusion), encoded by KPN_SPONT.
- Nicotinate [periplasm] => Nicotinate [cytoplasm]. Nicotinic acid uptake (periplasm), no gene assigned.
- NMN [periplasm] => NMN [cytoplasm]. NMN permease (periplasm), encoded by KPN_00755.
- Nitric oxide [periplasm] <=> Nitric oxide [cytoplasm]. NO transport (diffusion), encoded by KPN_SPONT.
- ATP [cytoplasm] + H2O [cytoplasm] + Ornithine [periplasm] => ADP [cytoplasm] + H+ [cytoplasm] + Ornithine [cytoplasm] + Phosphate [cytoplasm]. ornithine transport via ABC system (periplasm) (EC 3.6.3.21), encoded by KPN_02700 and KPN_02698 and KPN_02697 and KPN_02696.
- 2 H+ [periplasm] + Orotate [periplasm] => 2 H+ [cytoplasm] + Orotate [cytoplasm]. Orotate transport via proton symport (2 H) (periplasm), encoded by KPN_03878.
- ATP [cytoplasm] + H2O [cytoplasm] + 1,2-didodecanoyl-sn-glycerol 3-phosphate [cytoplasm] => ADP [cytoplasm] + H+ [cytoplasm] + 1,2-didodecanoyl-sn-glycerol 3-phosphate [periplasm] + Phosphate [cytoplasm]. phosphatidate transport via ABC system (n-C12:0, periplasm), encoded by KPN_00941.
- ATP [cytoplasm] + H2O [cytoplasm] + 1,2-ditetradecanoyl-sn-glycerol 3-phosphate [cytoplasm] => ADP [cytoplasm] + H+ [cytoplasm] + 1,2-ditetradecanoyl-sn-glycerol 3-phosphate [periplasm] + Phosphate [cytoplasm]. phosphatidate transport via ABC system (n-C14:0, periplasm), encoded by KPN_00941.
- ATP [cytoplasm] + H2O [cytoplasm] + 1,2-ditetradec-7-enoyl-sn-glycerol 3-phosphate [cytoplasm] => ADP [cytoplasm] + H+ [cytoplasm] + 1,2-ditetradec-7-enoyl-sn-glycerol 3-phosphate [periplasm] + Phosphate [cytoplasm]. phosphatidate transport via ABC system (n-C14:1, periplasm), encoded by KPN_00941.
- ATP [cytoplasm] + H2O [cytoplasm] + 1,2-dihexadecanoyl-sn-glycerol 3-phosphate [cytoplasm] => ADP [cytoplasm] + H+ [cytoplasm] + 1,2-dihexadecanoyl-sn-glycerol 3-phosphate [periplasm] + Phosphate [cytoplasm]. phosphatidate transport via ABC system (n-C16:0, periplasm), encoded by KPN_00941.
- ATP [cytoplasm] + H2O [cytoplasm] + 1,2-dihexadec-9-enoyl-sn-glycerol 3-phosphate [cytoplasm] => ADP [cytoplasm] + H+ [cytoplasm] + 1,2-dihexadec-9-enoyl-sn-glycerol 3-phosphate [periplasm] + Phosphate [cytoplasm]. phosphatidate transport via ABC system (n-C16:1, periplasm), encoded by KPN_00941.
- ATP [cytoplasm] + H2O [cytoplasm] + 1,2-dioctadecanoyl-sn-glycerol 3-phosphate [cytoplasm] => ADP [cytoplasm] + H+ [cytoplasm] + 1,2-dioctadecanoyl-sn-glycerol 3-phosphate [periplasm] + Phosphate [cytoplasm]. phosphatidate transport via ABC system (n-C18:0, periplasm), encoded by KPN_00941.
- ATP [cytoplasm] + H2O [cytoplasm] + 1,2-dioctadec-11-enoyl-sn-glycerol 3-phosphate [cytoplasm] => ADP [cytoplasm] + H+ [cytoplasm] + 1,2-dioctadec-11-enoyl-sn-glycerol 3-phosphate [periplasm] + Phosphate [cytoplasm]. phosphatidate transport via ABC system (n-C18:1, periplasm), encoded by KPN_00941.
- ATP [cytoplasm] + H2O [cytoplasm] + phosphatidylethanolamine (didodecanoyl, n-C12:0) [cytoplasm] => ADP [cytoplasm] + H+ [cytoplasm] + phosphatidylethanolamine (didodecanoyl, n-C12:0) [periplasm] + Phosphate [cytoplasm]. phosphatidylethanolamine transport via ABC system (n-C12:0, periplasm), encoded by KPN_00941.
- ATP [cytoplasm] + H2O [cytoplasm] + phosphatidylethanolamine (ditetradecanoyl, n-C14:0) [cytoplasm] => ADP [cytoplasm] + H+ [cytoplasm] + phosphatidylethanolamine (ditetradecanoyl, n-C14:0) [periplasm] + Phosphate [cytoplasm]. phosphatidylethanolamine transport via ABC system (n-C14:0, periplasm), encoded by KPN_00941.
- ATP [cytoplasm] + H2O [cytoplasm] + phosphatidylethanolamine (ditetradec-7-enoyl, n-C14:1) [cytoplasm] => ADP [cytoplasm] + H+ [cytoplasm] + phosphatidylethanolamine (ditetradec-7-enoyl, n-C14:1) [periplasm] + Phosphate [cytoplasm]. phosphatidylethanolamine transport via ABC system (n-C14:1, periplasm), encoded by KPN_00941.
- ATP [cytoplasm] + H2O [cytoplasm] + phosphatidylethanolamine (dihexadecanoyl, n-C16:0) [cytoplasm] => ADP [cytoplasm] + H+ [cytoplasm] + phosphatidylethanolamine (dihexadecanoyl, n-C16:0) [periplasm] + Phosphate [cytoplasm]. phosphatidylethanolamine transport via ABC system (n-C16:0, periplasm), encoded by KPN_00941.
- ATP [cytoplasm] + H2O [cytoplasm] + phosphatidylethanolamine (dihexadec-9enoyl, n-C16:1) [cytoplasm] => ADP [cytoplasm] + H+ [cytoplasm] + phosphatidylethanolamine (dihexadec-9enoyl, n-C16:1) [periplasm] + Phosphate [cytoplasm]. phosphatidylethanolamine transport via ABC system (n-C16:1, periplasm), encoded by KPN_00941.
- ATP [cytoplasm] + H2O [cytoplasm] + phosphatidylethanolamine (dioctadecanoyl, n-C18:0) [cytoplasm] => ADP [cytoplasm] + H+ [cytoplasm] + phosphatidylethanolamine (dioctadecanoyl, n-C18:0) [periplasm] + Phosphate [cytoplasm]. phosphatidylethanolamine transport via ABC system (n-C18:0, periplasm), encoded by KPN_00941.
- ATP [cytoplasm] + H2O [cytoplasm] + phosphatidylethanolamine (dioctadec-11-enoyl, n-C18:1) [cytoplasm] => ADP [cytoplasm] + H+ [cytoplasm] + phosphatidylethanolamine (dioctadec-11-enoyl, n-C18:1) [periplasm] + Phosphate [cytoplasm]. phosphatidylethanolamine transport via ABC system (n-C18:1, periplasm), encoded by KPN_00941.
- ATP [cytoplasm] + H2O [cytoplasm] + Phosphatidylglycerol (didodecanoyl, n-C12:0) [cytoplasm] => ADP [cytoplasm] + H+ [cytoplasm] + Phosphatidylglycerol (didodecanoyl, n-C12:0) [periplasm] + Phosphate [cytoplasm]. phosphatidylglycerol transport via ABC system (n-C12:0, periplasm), encoded by KPN_00941.
- ATP [cytoplasm] + H2O [cytoplasm] + Phosphatidylglycerol (ditetradecanoyl, n-C14:0) [cytoplasm] => ADP [cytoplasm] + H+ [cytoplasm] + Phosphatidylglycerol (ditetradecanoyl, n-C14:0) [periplasm] + Phosphate [cytoplasm]. phosphatidylglycerol transport via ABC system (n-C14:0, periplasm), encoded by KPN_00941.
- ATP [cytoplasm] + H2O [cytoplasm] + Phosphatidylglycerol (ditetradec-7-enoyl, n-C14:1) [cytoplasm] => ADP [cytoplasm] + H+ [cytoplasm] + Phosphatidylglycerol (ditetradec-7-enoyl, n-C14:1) [periplasm] + Phosphate [cytoplasm]. phosphatidylglycerol transport via ABC system (n-C14:1, periplasm), encoded by KPN_00941.
- ATP [cytoplasm] + H2O [cytoplasm] + Phosphatidylglycerol (dihexadecanoyl, n-C16:0) [cytoplasm] => ADP [cytoplasm] + H+ [cytoplasm] + Phosphatidylglycerol (dihexadecanoyl, n-C16:0) [periplasm] + Phosphate [cytoplasm]. phosphatidylglycerol transport via ABC system (n-C16:0, periplasm), encoded by KPN_00941.
- ATP [cytoplasm] + H2O [cytoplasm] + Phosphatidylglycerol (dihexadec-9-enoyl, n-C16:1) [cytoplasm] => ADP [cytoplasm] + H+ [cytoplasm] + Phosphatidylglycerol (dihexadec-9-enoyl, n-C16:1) [periplasm] + Phosphate [cytoplasm]. phosphatidylglycerol transport via ABC system (n-C16:1, periplasm), encoded by KPN_00941.
- ATP [cytoplasm] + H2O [cytoplasm] + Phosphatidylglycerol (dioctadecanoyl, n-C18:0) [cytoplasm] => ADP [cytoplasm] + H+ [cytoplasm] + Phosphatidylglycerol (dioctadecanoyl, n-C18:0) [periplasm] + Phosphate [cytoplasm]. phosphatidylglycerol transport via ABC system (n-C18:0, periplasm), encoded by KPN_00941.
- ATP [cytoplasm] + H2O [cytoplasm] + Phosphatidylglycerol (dioctadec-11-enoyl, n-C18:1) [cytoplasm] => ADP [cytoplasm] + H+ [cytoplasm] + Phosphatidylglycerol (dioctadec-11-enoyl, n-C18:1) [periplasm] + Phosphate [cytoplasm]. phosphatidylglycerol transport via ABC system (n-C18:1, periplasm), encoded by KPN_00941.
- ATP [cytoplasm] + H2O [cytoplasm] + Phosphatidylglycerophosphate (didodecanoyl, n-C12:0) [cytoplasm] => ADP [cytoplasm] + H+ [cytoplasm] + Phosphatidylglycerophosphate (didodecanoyl, n-C12:0) [periplasm] + Phosphate [cytoplasm]. phosphatidylglycerophosphate transport via ABC system (n-C12:0, periplasm), encoded by KPN_00941.
- ATP [cytoplasm] + H2O [cytoplasm] + Phosphatidylglycerophosphate (ditetradecanoyl, n-C14:0) [cytoplasm] => ADP [cytoplasm] + H+ [cytoplasm] + Phosphatidylglycerophosphate (ditetradecanoyl, n-C14:0) [periplasm] + Phosphate [cytoplasm]. phosphatidylglycerophosphate transport via ABC system (n-C14:0, periplasm), encoded by KPN_00941.
- ATP [cytoplasm] + H2O [cytoplasm] + Phosphatidylglycerophosphate (ditetradec-7-enoyl, n-C14:1) [cytoplasm] => ADP [cytoplasm] + H+ [cytoplasm] + Phosphatidylglycerophosphate (ditetradec-7-enoyl, n-C14:1) [periplasm] + Phosphate [cytoplasm]. phosphatidylglycerophosphate transport via ABC system (n-C14:1, periplasm), encoded by KPN_00941.
- ATP [cytoplasm] + H2O [cytoplasm] + Phosphatidylglycerophosphate (dihexadecanoyl, n-C16:0) [cytoplasm] => ADP [cytoplasm] + H+ [cytoplasm] + Phosphatidylglycerophosphate (dihexadecanoyl, n-C16:0) [periplasm] + Phosphate [cytoplasm]. phosphatidylglycerophosphate transport via ABC system (n-C16:0, periplasm), encoded by KPN_00941.
- ATP [cytoplasm] + H2O [cytoplasm] + Phosphatidylglycerophosphate (dihexadec-9-enoyl, n-C16:1) [cytoplasm] => ADP [cytoplasm] + H+ [cytoplasm] + Phosphatidylglycerophosphate (dihexadec-9-enoyl, n-C16:1) [periplasm] + Phosphate [cytoplasm]. phosphatidylglycerophosphate transport via ABC system (n-C16:1, periplasm), encoded by KPN_00941.
- ATP [cytoplasm] + H2O [cytoplasm] + Phosphatidylglycerophosphate (dioctadecanoyl, n-C18:0) [cytoplasm] => ADP [cytoplasm] + H+ [cytoplasm] + Phosphatidylglycerophosphate (dioctadecanoyl, n-C18:0) [periplasm] + Phosphate [cytoplasm]. phosphatidylglycerophosphate transport via ABC system (n-C18:0, periplasm), encoded by KPN_00941.
- ATP [cytoplasm] + H2O [cytoplasm] + Phosphatidylglycerophosphate (dioctadec-11-enoyl, n-C18:1) [cytoplasm] => ADP [cytoplasm] + H+ [cytoplasm] + Phosphatidylglycerophosphate (dioctadec-11-enoyl, n-C18:1) [periplasm] + Phosphate [cytoplasm]. phosphatidylglycerophosphate transport via ABC system (n-C18:1, periplasm), encoded by KPN_00941.
- ATP [cytoplasm] + H2O [cytoplasm] + Protoheme [cytoplasm] => ADP [cytoplasm] + H+ [cytoplasm] + Protoheme [periplasm] + Phosphate [cytoplasm]. protoheme transport via ABC system (periplasm) (EC 3.6.3.41), encoded by KPN_02080 and KPN_02081 and KPN_02079.
- H+ [periplasm] + L-Phenylalanine [periplasm] <=> H+ [cytoplasm] + L-Phenylalanine [cytoplasm]. L-phenylalanine reversible transport via proton symport (periplasm), encoded by KPN_00537 or KPN_00116.
- Sodium [periplasm] + (R)-Pantothenate [periplasm] => Sodium [cytoplasm] + (R)-Pantothenate [cytoplasm]. Pantothenate sodium symporter (periplasm), encoded by KPN_03667.
- Propanal [cytoplasm] <=> Propanal [periplasm]. propanal transport via channel (periplasm), no gene assigned.
- Sodium [periplasm] + Propionate (n-C3:0) [periplasm] => Sodium [cytoplasm] + Propionate (n-C3:0) [cytoplasm]. Na+/Propionate symporter (periplasm), encoded by KPN_01042.
- H+ [periplasm] + Phenylpropanoate [periplasm] <=> H+ [cytoplasm] + Phenylpropanoate [cytoplasm]. 3-phenylpropionate transport via proton symport, reversible (periplasm), encoded by KPN_02870.
- ATP [cytoplasm] + H2O [cytoplasm] + L-Prolinylglycine [periplasm] => ADP [cytoplasm] + H+ [cytoplasm] + Phosphate [cytoplasm] + L-Prolinylglycine [cytoplasm]. L-Prolinylglycine (Pro-Gly) transport via ABC system (periplasm), encoded by KPN_03896 and KPN_03895 and KPN_03899 and KPN_03898 and KPN_03897.
- ATP [cytoplasm] + H2O [cytoplasm] + L-Proline [periplasm] => ADP [cytoplasm] + H+ [cytoplasm] + Phosphate [cytoplasm] + L-Proline [cytoplasm]. L-proline transport via ABC system (periplasm), encoded by KPN_03009 and KPN_03008 and KPN_03010.
- H+ [periplasm] + L-Proline [periplasm] <=> H+ [cytoplasm] + L-Proline [cytoplasm]. L-proline reversible transport via proton symport (periplasm), encoded by KPN_04503.
- Sodium [periplasm] + L-Proline [periplasm] => Sodium [cytoplasm] + L-Proline [cytoplasm]. Na+/Proline-L symporter (periplasm), encoded by KPN_01042.
- ATP [cytoplasm] + H2O [cytoplasm] + Putrescine [periplasm] => ADP [cytoplasm] + H+ [cytoplasm] + Phosphate [cytoplasm] + Putrescine [cytoplasm]. putrescine transport via ABC system (periplasm) (EC 3.6.3.31), encoded by KPN_00887 and KPN_00886 and KPN_00888 and KPN_00885 or KPN_01927 and KPN_01925 and KPN_01928 and KPN_01926 or KPN_01132 and KPN_01130 and KPN_01131 and KPN_01129.
- H+ [periplasm] + Putrescine [periplasm] => H+ [cytoplasm] + Putrescine [cytoplasm]. putrescine transport in via proton symport, encoded by KPN_01022.
- ATP [cytoplasm] + H2O [cytoplasm] + D-Ribose [periplasm] => ADP [cytoplasm] + H+ [cytoplasm] + Phosphate [cytoplasm] + D-Ribose [cytoplasm]. D-ribose transport via ABC system (periplasm) (EC 3.6.3.17), encoded by KPN_04153 and KPN_04156 and KPN_04154 and KPN_04155 or KPN_04625 and KPN_04622 and KPN_04624 and KPN_04623.
- H+ [periplasm] + L-Rhamnose [periplasm] => H+ [cytoplasm] + L-Rhamnose [cytoplasm]. L-rhamnose transport via proton symport (periplasm), encoded by KPN_04216.
- Phosphoenolpyruvate [cytoplasm] + D-Sorbitol [periplasm] => Pyruvate [cytoplasm] + D-Sorbitol 6-phosphate [cytoplasm]. D-sorbitol transport via PEP:Pyr PTS (periplasm), encoded by KPN_03037 and KPN_03038 and KPN_02763 and KPN_03039 and KPN_02762.
- H+ [periplasm] + L-Serine [periplasm] <=> H+ [cytoplasm] + L-Serine [cytoplasm]. L-serine reversible transport via proton symport (periplasm), encoded by KPN_03139 or KPN_02294.
- Sodium [periplasm] + L-Serine [periplasm] => Sodium [cytoplasm] + L-Serine [cytoplasm]. L-serine via sodium symport (periplasm), encoded by KPN_03517.
- H+ [periplasm] + Shikimate [periplasm] => H+ [cytoplasm] + Shikimate [cytoplasm]. shikimate transport in via proton symport (periplasm), encoded by KPN_02458.
- ATP [cytoplasm] + H2O [cytoplasm] + Spermidine [periplasm] => ADP [cytoplasm] + H+ [cytoplasm] + Phosphate [cytoplasm] + Spermidine [cytoplasm]. spermidine transport via ABC system (periplasm) (EC 3.6.3.31), encoded by KPN_01132 and KPN_01130 and KPN_01131 and KPN_01129 or KPN_01927 and KPN_01925 and KPN_01928 and KPN_01926.
- ATP [cytoplasm] + H2O [cytoplasm] + sulfoacetate [periplasm] => ADP [cytoplasm] + H+ [cytoplasm] + Phosphate [cytoplasm] + sulfoacetate [cytoplasm]. sulfoacetate transport via ABC system (periplasm), encoded by KPN_00972 and KPN_00970 and KPN_00969.
- ATP [cytoplasm] + H2O [cytoplasm] + Taurine [periplasm] => ADP [cytoplasm] + H+ [cytoplasm] + Phosphate [cytoplasm] + Taurine [cytoplasm]. taurine transport via ABC system (periplasm) (EC 3.6.3.36), encoded by KPN_00312 and KPN_00311 and KPN_00313.
- protein disulfide isomerase II (oxidized) [periplasm] + fused thiol:disulfide interchange protein (reduced) [cytoplasm] => protein disulfide isomerase II (reduced) [periplasm] + fused thiol:disulfide interchange protein (oxidized) [cytoplasm]. thiol:disulfide reductase (DsbC), encoded by KPN_04526 and KPN_03321.
- fused thiol:disulfide interchange protein (reduced) [cytoplasm] + periplasmic disulfide isomerase/thiol-disulphide oxidase (oxidized) [periplasm] => fused thiol:disulfide interchange protein (oxidized) [cytoplasm] + periplasmic disulfide isomerase/thiol-disulphide oxidase (reduced) [periplasm]. thiol:disulfide reductase (DsbG), encoded by KPN_04526 and KPN_00649.
- H+ [periplasm] + Thymidine [periplasm] => H+ [cytoplasm] + Thymidine [cytoplasm]. thymidine transport in via proton symport (periplasm), encoded by KPN_02744 or KPN_03396.
- ATP [cytoplasm] + H2O [cytoplasm] + Thiamin [periplasm] => ADP [cytoplasm] + H+ [cytoplasm] + Phosphate [cytoplasm] + Thiamin [cytoplasm]. thiamine transport via ABC system (periplasm), encoded by KPN_00067 and KPN_00065 and KPN_00066.
- H+ [periplasm] + L-Tryptophan [periplasm] <=> H+ [cytoplasm] + L-Tryptophan [cytoplasm]. L-tryptophan reversible transport via proton symport (periplasm), encoded by KPN_03569 or KPN_00116.
- H+ [periplasm] + L-Tyrosine [periplasm] <=> H+ [cytoplasm] + L-Tyrosine [cytoplasm]. L-tyrosine reversible transport via proton symport (periplasm), encoded by KPN_00537 or KPN_00116 or KPN_02404.
- H+ [periplasm] + Uracil [periplasm] => H+ [cytoplasm] + Uracil [cytoplasm]. uracil transport in via proton symport (periplasm), encoded by KPN_02820.
- H+ [periplasm] + Uracil [periplasm] <=> H+ [cytoplasm] + Uracil [cytoplasm]. uracil transport in via proton symport, reversible (periplasm), encoded by KPN_01032.
- Urea [periplasm] <=> Urea [cytoplasm]. Urea transport via facilitate diffusion (periplasm), encoded by KPN_03485 or KPN_04010.
- H+ [periplasm] + Uridine [periplasm] => H+ [cytoplasm] + Uridine [cytoplasm]. uridine transport in via proton symport (periplasm), encoded by KPN_03396 or KPN_02744.
- ATP [cytoplasm] + H2O [cytoplasm] + L-Valine [periplasm] => ADP [cytoplasm] + H+ [cytoplasm] + Phosphate [cytoplasm] + L-Valine [cytoplasm]. L-valine transport via ABC system (periplasm), encoded by KPN_03819 and KPN_03816 and KPN_03822 and KPN_03817 and KPN_03818.
- H+ [periplasm] + L-Valine [periplasm] <=> H+ [cytoplasm] + L-Valine [cytoplasm]. L-valine reversible transport via proton symport (periplasm), encoded by KPN_00342.
- H+ [periplasm] + Xanthine [periplasm] => H+ [cytoplasm] + Xanthine [cytoplasm]. xanthine transport in via proton symport (periplasm), encoded by KPN_04013.
- ATP [cytoplasm] + H2O [cytoplasm] + D-Xylose [periplasm] => ADP [cytoplasm] + H+ [cytoplasm] + Phosphate [cytoplasm] + D-Xylose [cytoplasm]. D-xylose transport via ABC system (periplasm), encoded by KPN_03932 and KPN_03931 and KPN_03930.
- H+ [periplasm] + D-Xylose [periplasm] => H+ [cytoplasm] + D-Xylose [cytoplasm]. D-xylose transport in via proton symport (periplasm), encoded by KPN_02872.
- H+ [periplasm] + Melibiose [periplasm] => H+ [cytoplasm] + Melibiose [cytoplasm]. melibiose transport in via symport (periplasm), encoded by KPN_04506.
- H+ [periplasm] + Melibiose [cytoplasm] => H+ [cytoplasm] + Melibiose [periplasm]. melibiose transport in via antiport (periplasm), encoded by KPN_01628.
- 2 H+ [periplasm] + Succinate [periplasm] => 2 H+ [cytoplasm] + Succinate [cytoplasm]. succinate transport via proton symport (2 H) (periplasm), encoded by KPN_03878.
- Fumarate [periplasm] + Succinate [cytoplasm] <=> Fumarate [cytoplasm] + Succinate [periplasm]. succinate:fumarate antiporter (periplasm), encoded by KPN_04528 or KPN_00654 or KPN_04367.
- 3 H+ [periplasm] + Succinate [periplasm] => 3 H+ [cytoplasm] + Succinate [cytoplasm]. Succintate transport via proton symport (3 H) (periplasm), encoded by KPN_04528 or KPN_04367.
- Succinate [cytoplasm] + L-tartrate [periplasm] <=> Succinate [periplasm] + L-tartrate [cytoplasm]. Tartrate/succinate antiporter (periplasm), encoded by KPN_01547.
- ATP [cytoplasm] + H2O [cytoplasm] + L-Threonine [periplasm] => ADP [cytoplasm] + H+ [cytoplasm] + Phosphate [cytoplasm] + L-Threonine [cytoplasm]. L-threonine transport via ABC system (periplasm), encoded by KPN_03819 and KPN_03816 and KPN_03817 and KPN_03822 and KPN_03818.
- H+ [periplasm] + L-Threonine [cytoplasm] => H+ [cytoplasm] + L-Threonine [periplasm]. L-threonine efflux transport via proton antiport (periplasm), encoded by KPN_00842 or KPN_04318.
- H+ [periplasm] + L-Threonine [periplasm] <=> H+ [cytoplasm] + L-Threonine [cytoplasm]. L-threonine reversible transport via proton symport (periplasm), encoded by KPN_02294.
- Sodium [periplasm] + L-Threonine [periplasm] => Sodium [cytoplasm] + L-Threonine [cytoplasm]. L-threonine  via sodium symport (periplasm), encoded by KPN_03517.

Genes: KPN_04013, KPN_00633, KPN_04506, KPN_01628, KPN_00211, KPN_00213, KPN_00212, KPN_00309, KPN_02763, KPN_03942, KPN_02762, KPN_02743, KPN_00972, KPN_00970, KPN_00969, KPN_SPONT, KPN_00755, KPN_02700, KPN_02698, KPN_02697, KPN_02696, KPN_03878, KPN_00941, KPN_02080, KPN_02081, KPN_02079, KPN_00537, KPN_00116, KPN_03667, KPN_01042, KPN_02870, KPN_03896, KPN_03895, KPN_03899, KPN_03898, KPN_03897, KPN_03009, KPN_03008, KPN_03010, KPN_04503, KPN_00887, KPN_00886, KPN_00888, KPN_00885, KPN_01927, KPN_01925, KPN_01928, KPN_01926, KPN_01132, KPN_01130, KPN_01131, KPN_01129, KPN_01022, KPN_04153, KPN_04156, KPN_04154, KPN_04155, KPN_04625, KPN_04622, KPN_04624, KPN_04623, KPN_04216, KPN_03037, KPN_03038, KPN_03039, KPN_03139, KPN_02294, KPN_03517, KPN_02458, KPN_04528, KPN_04367, KPN_00654, KPN_01547, KPN_00312, KPN_00311, KPN_00313, KPN_04526, KPN_03321, KPN_00649, KPN_02744, KPN_03396, KPN_00067, KPN_00065, KPN_00066, KPN_03819, KPN_03816, KPN_03817, KPN_03822, KPN_03818, KPN_00842, KPN_04318, KPN_03569, KPN_02404, KPN_02820, KPN_01032, KPN_03485, KPN_04010, KPN_00342, KPN_03932, KPN_03931, KPN_03930, KPN_02872

Subsystem: Transport, Inner Membrane